beta-Alanine metabolism in Nitrosomonas eutropha (strain C91)
Subsystem of Path2Models BMID000000140974, a genome-scale metabolic model of Nitrosomonas eutropha (strain C91). It holds 2 reactions and 3 genes.
The model assigns no subsystems; reactions are grouped by the KEGG pathway of their KEGG reaction, so a group may be only a fragment of its pathway. Arrows are two-way because the pipeline did not curate directions.

reaction | equation | compartment | EC | gene rule | PMID
MNXR4895_i: S-adenosylmethioninamine:spermidine 3-aminopropyltransferase | H(+) + 5'-S-methyl-5'-thioadenosine + spermine(4+) <=> spermidine(3+) + S-adenosylmethioninaminium | intracellular | 2.5.1.16, 2.5.1.22 | Neut_2464 | -
MNXR4088_i: (R)-Pantoate:beta-alanine ligase (AMP-forming) | H(+) + diphosphate(3-) + AMP + (R)-pantothenate <=> beta-alanine zwitterion + ATP + (R)-pantoate | intracellular | 6.3.2.1 | Neut_2292 or MetaCyc_GHT6_2334_MONOMER | -